Pathway: Fatty acid biosynthesis - Salmonella enterica subsp. enterica serovar Typhimurium 14028S
KEGG pathway seo00061
Organism: Salmonella enterica subsp. enterica serovar Typhimurium 14028S (Prokaryotes > Bacteria > Enterobacteria > Salmonella)
Projected from a reference pathway through KEGG orthologs, so not all of it need apply to this organism.
Class: Metabolism > Lipid metabolism

Fatty acid biosynthesis, elongation (module M00083, complete in this genome)
1. Acetyl-[acyl-carrier protein] + Malonyl-[acyl-carrier protein] => Acetoacetyl-[acp]. Acetyl-[acyl-carrier protein] + Malonyl-[acyl-carrier protein] <=> Acetoacetyl-[acp] + CO2 + Acyl-carrier protein (R04355, EC 2.3.1.179, 2.3.1.41). Catalysed by 3-oxoacyl-[acyl-carrier-protein] synthase I: fabB (STM14_2927); 3-oxoacyl-[acyl-carrier-protein] synthase II: fabF (STM14_1370).
2. Acetoacetyl-[acp] <=> (3R)-3-Hydroxybutanoyl-[acyl-carrier protein]. (3R)-3-Hydroxybutanoyl-[acyl-carrier protein] + NADP+ <=> Acetoacetyl-[acp] + NADPH + H+ (R04533, EC 1.1.1.100). Catalysed by 3-oxoacyl-[acyl-carrier protein] reductase: fabG (STM14_1368).
3. (3R)-3-Hydroxybutanoyl-[acyl-carrier protein] <=> But-2-enoyl-[acyl-carrier protein]. (3R)-3-Hydroxybutanoyl-[acyl-carrier protein] <=> But-2-enoyl-[acyl-carrier protein] + H2O (R04428, EC 4.2.1.59). Catalysed by 3-hydroxyacyl-[acyl-carrier protein] dehydratase / trans-2-decenoyl-[acyl-carrier protein] isomerase: fabA (STM14_1211); 3-hydroxyacyl-[acyl-carrier-protein] dehydratase: fabZ (STM14_0269).
4. But-2-enoyl-[acyl-carrier protein] <=> Butyryl-[acp]. Butyryl-[acp] + NAD+ <=> But-2-enoyl-[acyl-carrier protein] + NADH + H+ (R04429, EC 1.3.1.9). Catalysed by enoyl-[acyl-carrier protein] reductase I: fabI (STM14_2053). Alternatively: Butyryl-[acp] + NADP+ <=> But-2-enoyl-[acyl-carrier protein] + NADPH + H+ (R04430, EC 1.3.1.10). Catalysed by enoyl-[acyl-carrier protein] reductase I: fabI.
5. Butyryl-[acp] + Malonyl-[acyl-carrier protein] => 3-Oxohexanoyl-[acp]. Butyryl-[acp] + Malonyl-[acyl-carrier protein] <=> 3-Oxohexanoyl-[acp] + CO2 + Acyl-carrier protein (R04952, EC 2.3.1.179, 2.3.1.41). Catalysed by 3-oxoacyl-[acyl-carrier-protein] synthase I: fabB; 3-oxoacyl-[acyl-carrier-protein] synthase II: fabF.
6. 3-Oxohexanoyl-[acp] <=> (3R)-3-Hydroxyhexanoyl-[acyl-carrier protein]. (3R)-3-Hydroxyhexanoyl-[acyl-carrier protein] + NADP+ <=> 3-Oxohexanoyl-[acp] + NADPH + H+ (R04953, EC 1.1.1.100). Catalysed by 3-oxoacyl-[acyl-carrier protein] reductase: fabG.
7. (3R)-3-Hydroxyhexanoyl-[acyl-carrier protein] <=> trans-Hex-2-enoyl-[acp]. (3R)-3-Hydroxyhexanoyl-[acyl-carrier protein] <=> trans-Hex-2-enoyl-[acp] + H2O (R04954, EC 4.2.1.59). Catalysed by 3-hydroxyacyl-[acyl-carrier protein] dehydratase / trans-2-decenoyl-[acyl-carrier protein] isomerase: fabA; 3-hydroxyacyl-[acyl-carrier-protein] dehydratase: fabZ.
8. trans-Hex-2-enoyl-[acp] <=> Hexanoyl-[acp]. Hexanoyl-[acp] + NAD+ <=> trans-Hex-2-enoyl-[acp] + NADH + H+ (R04955, EC 1.3.1.9). Catalysed by enoyl-[acyl-carrier protein] reductase I: fabI. Alternatively: Hexanoyl-[acp] + NADP+ <=> trans-Hex-2-enoyl-[acp] + NADPH + H+ (R04956, EC 1.3.1.10). Catalysed by enoyl-[acyl-carrier protein] reductase I: fabI.
9. Hexanoyl-[acp] + Malonyl-[acyl-carrier protein] => 3-Oxooctanoyl-[acp]. Hexanoyl-[acp] + Malonyl-[acyl-carrier protein] <=> 3-Oxooctanoyl-[acp] + CO2 + Acyl-carrier protein (R04957, EC 2.3.1.179, 2.3.1.41). Catalysed by 3-oxoacyl-[acyl-carrier-protein] synthase I: fabB; 3-oxoacyl-[acyl-carrier-protein] synthase II: fabF.
10. 3-Oxooctanoyl-[acp] <=> (3R)-3-Hydroxyoctanoyl-[acyl-carrier protein]. (3R)-3-Hydroxyoctanoyl-[acyl-carrier protein] + NADP+ <=> 3-Oxooctanoyl-[acp] + NADPH + H+ (R04536, EC 1.1.1.100). Catalysed by 3-oxoacyl-[acyl-carrier protein] reductase: fabG.
11. (3R)-3-Hydroxyoctanoyl-[acyl-carrier protein] <=> trans-Oct-2-enoyl-[acp]. (3R)-3-Hydroxyoctanoyl-[acyl-carrier protein] <=> trans-Oct-2-enoyl-[acp] + H2O (R04537, EC 4.2.1.59). Catalysed by 3-hydroxyacyl-[acyl-carrier protein] dehydratase / trans-2-decenoyl-[acyl-carrier protein] isomerase: fabA; 3-hydroxyacyl-[acyl-carrier-protein] dehydratase: fabZ.
12. trans-Oct-2-enoyl-[acp] <=> Octanoyl-[acp]. Octanoyl-[acp] + NAD+ <=> trans-Oct-2-enoyl-[acp] + NADH + H+ (R04958, EC 1.3.1.9). Catalysed by enoyl-[acyl-carrier protein] reductase I: fabI. Alternatively: Octanoyl-[acp] + NADP+ <=> trans-Oct-2-enoyl-[acp] + NADPH + H+ (R04959, EC 1.3.1.10). Catalysed by enoyl-[acyl-carrier protein] reductase I: fabI.
13. Octanoyl-[acp] + Malonyl-[acyl-carrier protein] => 3-Oxodecanoyl-[acp]. Octanoyl-[acp] + Malonyl-[acyl-carrier protein] <=> 3-Oxodecanoyl-[acp] + CO2 + Acyl-carrier protein (R04960, EC 2.3.1.179, 2.3.1.41). Catalysed by 3-oxoacyl-[acyl-carrier-protein] synthase I: fabB; 3-oxoacyl-[acyl-carrier-protein] synthase II: fabF.
14. 3-Oxodecanoyl-[acp] <=> (3R)-3-Hydroxydecanoyl-[acyl-carrier protein]. (3R)-3-Hydroxydecanoyl-[acyl-carrier protein] + NADP+ <=> 3-Oxodecanoyl-[acp] + NADPH (R04534, EC 1.1.1.100). Catalysed by 3-oxoacyl-[acyl-carrier protein] reductase: fabG.
15. (3R)-3-Hydroxydecanoyl-[acyl-carrier protein] <=> trans-Dec-2-enoyl-[acp]. (3R)-3-Hydroxydecanoyl-[acyl-carrier protein] <=> trans-Dec-2-enoyl-[acp] + H2O (R04535, EC 4.2.1.59). Catalysed by 3-hydroxyacyl-[acyl-carrier protein] dehydratase / trans-2-decenoyl-[acyl-carrier protein] isomerase: fabA; 3-hydroxyacyl-[acyl-carrier-protein] dehydratase: fabZ.
16. trans-Dec-2-enoyl-[acp] <=> Decanoyl-[acp]. Decanoyl-[acp] + NAD+ <=> trans-Dec-2-enoyl-[acp] + NADH + H+ (R04961, EC 1.3.1.9). Catalysed by enoyl-[acyl-carrier protein] reductase I: fabI. Alternatively: Decanoyl-[acp] + NADP+ <=> trans-Dec-2-enoyl-[acp] + NADPH + H+ (R04962, EC 1.3.1.10). Catalysed by enoyl-[acyl-carrier protein] reductase I: fabI.
17. Decanoyl-[acp] + Malonyl-[acyl-carrier protein] => 3-Oxododecanoyl-[acp]. Decanoyl-[acp] + Malonyl-[acyl-carrier protein] <=> 3-Oxododecanoyl-[acp] + CO2 + Acyl-carrier protein (R04963, EC 2.3.1.179, 2.3.1.41). Catalysed by 3-oxoacyl-[acyl-carrier-protein] synthase I: fabB; 3-oxoacyl-[acyl-carrier-protein] synthase II: fabF.
18. 3-Oxododecanoyl-[acp] <=> (3R)-3-Hydroxydodecanoyl-[acyl-carrier protein]. (3R)-3-Hydroxydodecanoyl-[acyl-carrier protein] + NADP+ <=> 3-Oxododecanoyl-[acp] + NADPH + H+ (R04964, EC 1.1.1.100). Catalysed by 3-oxoacyl-[acyl-carrier protein] reductase: fabG.
19. (3R)-3-Hydroxydodecanoyl-[acyl-carrier protein] <=> trans-Dodec-2-enoyl-[acp]. (3R)-3-Hydroxydodecanoyl-[acyl-carrier protein] <=> trans-Dodec-2-enoyl-[acp] + H2O (R04965, EC 4.2.1.59). Catalysed by 3-hydroxyacyl-[acyl-carrier protein] dehydratase / trans-2-decenoyl-[acyl-carrier protein] isomerase: fabA; 3-hydroxyacyl-[acyl-carrier-protein] dehydratase: fabZ.
20. trans-Dodec-2-enoyl-[acp] <=> Dodecanoyl-[acyl-carrier protein]. Dodecanoyl-[acyl-carrier protein] + NAD+ <=> trans-Dodec-2-enoyl-[acp] + NADH + H+ (R04724, EC 1.3.1.9). Catalysed by enoyl-[acyl-carrier protein] reductase I: fabI. Alternatively: Dodecanoyl-[acyl-carrier protein] + NADP+ <=> trans-Dodec-2-enoyl-[acp] + NADPH + H+ (R04725, EC 1.3.1.10). Catalysed by enoyl-[acyl-carrier protein] reductase I: fabI.
21. Dodecanoyl-[acyl-carrier protein] + Malonyl-[acyl-carrier protein] => 3-Oxotetradecanoyl-[acp]. Dodecanoyl-[acyl-carrier protein] + Malonyl-[acyl-carrier protein] <=> 3-Oxotetradecanoyl-[acp] + CO2 + Acyl-carrier protein (R04726, EC 2.3.1.179, 2.3.1.41). Catalysed by 3-oxoacyl-[acyl-carrier-protein] synthase I: fabB; 3-oxoacyl-[acyl-carrier-protein] synthase II: fabF.
22. 3-Oxotetradecanoyl-[acp] <=> (3R)-3-Hydroxytetradecanoyl-[acyl-carrier protein]. (3R)-3-Hydroxytetradecanoyl-[acyl-carrier protein] + NADP+ <=> 3-Oxotetradecanoyl-[acp] + NADPH + H+ (R04566, EC 1.1.1.100). Catalysed by 3-oxoacyl-[acyl-carrier protein] reductase: fabG.
23. (3R)-3-Hydroxytetradecanoyl-[acyl-carrier protein] <=> trans-Tetradec-2-enoyl-[acp]. (3R)-3-Hydroxytetradecanoyl-[acyl-carrier protein] <=> trans-Tetradec-2-enoyl-[acp] + H2O (R04568, EC 4.2.1.59). Catalysed by 3-hydroxyacyl-[acyl-carrier protein] dehydratase / trans-2-decenoyl-[acyl-carrier protein] isomerase: fabA; 3-hydroxyacyl-[acyl-carrier-protein] dehydratase: fabZ.
24. trans-Tetradec-2-enoyl-[acp] <=> Tetradecanoyl-[acp]. Tetradecanoyl-[acp] + NAD+ <=> trans-Tetradec-2-enoyl-[acp] + NADH + H+ (R04966, EC 1.3.1.9). Catalysed by enoyl-[acyl-carrier protein] reductase I: fabI. Alternatively: Tetradecanoyl-[acp] + NADP+ <=> trans-Tetradec-2-enoyl-[acp] + NADPH + H+ (R04967, EC 1.3.1.10). Catalysed by enoyl-[acyl-carrier protein] reductase I: fabI.
25. Tetradecanoyl-[acp] + Malonyl-[acyl-carrier protein] => 3-Oxohexadecanoyl-[acp]. Tetradecanoyl-[acp] + Malonyl-[acyl-carrier protein] <=> 3-Oxohexadecanoyl-[acp] + CO2 + Acyl-carrier protein (R04968, EC 2.3.1.179, 2.3.1.41). Catalysed by 3-oxoacyl-[acyl-carrier-protein] synthase I: fabB; 3-oxoacyl-[acyl-carrier-protein] synthase II: fabF.
26. 3-Oxohexadecanoyl-[acp] <=> (3R)-3-Hydroxypalmitoyl-[acyl-carrier protein]. (3R)-3-Hydroxypalmitoyl-[acyl-carrier protein] + NADP+ <=> 3-Oxohexadecanoyl-[acp] + NADPH + H+ (R04543, EC 1.1.1.100). Catalysed by 3-oxoacyl-[acyl-carrier protein] reductase: fabG.
27. (3R)-3-Hydroxypalmitoyl-[acyl-carrier protein] <=> trans-Hexadec-2-enoyl-[acp]. (3R)-3-Hydroxypalmitoyl-[acyl-carrier protein] <=> trans-Hexadec-2-enoyl-[acp] + H2O (R04544, EC 4.2.1.59). Catalysed by 3-hydroxyacyl-[acyl-carrier protein] dehydratase / trans-2-decenoyl-[acyl-carrier protein] isomerase: fabA; 3-hydroxyacyl-[acyl-carrier-protein] dehydratase: fabZ.
28. trans-Hexadec-2-enoyl-[acp] <=> Hexadecanoyl-[acp]. Hexadecanoyl-[acp] + NAD+ <=> trans-Hexadec-2-enoyl-[acp] + NADH + H+ (R04969, EC 1.3.1.9). Catalysed by enoyl-[acyl-carrier protein] reductase I: fabI. Alternatively: Hexadecanoyl-[acp] + NADP+ <=> trans-Hexadec-2-enoyl-[acp] + NADPH + H+ (R04970, EC 1.3.1.10). Catalysed by enoyl-[acyl-carrier protein] reductase I: fabI.

Fatty acid biosynthesis, initiation (module M00082, complete in this genome)
1. Acetyl-CoA <=> Malonyl-CoA. ATP + Acetyl-CoA + HCO3- <=> ADP + Orthophosphate + Malonyl-CoA (R00742, EC 6.4.1.2). Catalysed by acetyl-CoA carboxylase, biotin carboxylase subunit: accC (STM14_4077); acetyl-CoA carboxylase carboxyl transferase subunit alpha: accA (STM14_0274); acetyl-CoA carboxylase carboxyl transferase subunit beta: accD (STM14_2914); acetyl-CoA carboxylase biotin carboxyl carrier protein: accB (STM14_4076).
2. Malonyl-CoA => Malonyl-[acyl-carrier protein]. Malonyl-CoA + Acyl-carrier protein <=> CoA + Malonyl-[acyl-carrier protein] (R01626, EC 2.3.1.39). Catalysed by [acyl-carrier-protein] S-malonyltransferase: fabD (STM14_1367).
3. From the substrate of step 1: Acetyl-CoA => Acetyl-[acyl-carrier protein]. Reaction R01624. No gene is listed for this step.
4. Acetyl-[acyl-carrier protein] + Malonyl-[acyl-carrier protein] => Acetoacetyl-[acp]. Reaction R04355 (fabB, fabF), as in step 1 of module M00083.
- Alternative to steps 3-4: Acetyl-CoA + Malonyl-[acyl-carrier protein] => Acetoacetyl-[acp]. Acetyl-CoA + Malonyl-[acyl-carrier protein] <=> Acetoacetyl-[acp] + CoA + CO2 (R10707, EC 2.3.1.180). Catalysed by 3-oxoacyl-[acyl-carrier-protein] synthase III: fabH (STM14_1366).

Further reactions
- Hexadecanoic acid => Palmitoyl-CoA. ATP + Hexadecanoic acid + CoA <=> AMP + Palmitoyl-CoA + Diphosphate (R01280, EC 6.2.1.3). Catalysed by long-chain-fatty-acid---CoA ligase: fadD (STM14_2199).
- Acyl-[acyl-carrier protein] + Malonyl-[acyl-carrier protein] => 3-Oxoacyl-[acyl-carrier protein]. Acyl-[acyl-carrier protein] + Malonyl-[acyl-carrier protein] <=> 3-Oxoacyl-[acyl-carrier protein] + CO2 + Acyl-carrier protein (R02768, EC 2.3.1.179, 2.3.1.41). Catalysed by 3-oxoacyl-[acyl-carrier-protein] synthase I: fabB; 3-oxoacyl-[acyl-carrier-protein] synthase II: fabF.
- 3-Oxoacyl-[acyl-carrier protein] <=> (3R)-3-Hydroxyacyl-[acyl-carrier protein]. (3R)-3-Hydroxyacyl-[acyl-carrier protein] + NADP+ <=> 3-Oxoacyl-[acyl-carrier protein] + NADPH + H+ (R02767, EC 1.1.1.100). Catalysed by 3-oxoacyl-[acyl-carrier protein] reductase: fabG.
- (3R)-3-Hydroxyacyl-[acyl-carrier protein] <=> trans-2,3-Dehydroacyl-[acyl-carrier protein]. (3R)-3-Hydroxyacyl-[acyl-carrier protein] <=> trans-2,3-Dehydroacyl-[acyl-carrier protein] + H2O (R10208, EC 4.2.1.59). Catalysed by 3-hydroxyacyl-[acyl-carrier protein] dehydratase / trans-2-decenoyl-[acyl-carrier protein] isomerase: fabA; 3-hydroxyacyl-[acyl-carrier-protein] dehydratase: fabZ.
- trans-2,3-Dehydroacyl-[acyl-carrier protein] <=> Acyl-[acyl-carrier protein]. Acyl-[acyl-carrier protein] + NAD+ <=> trans-2,3-Dehydroacyl-[acyl-carrier protein] + NADH + H+ (R01403, EC 1.3.1.9). Catalysed by enoyl-[acyl-carrier protein] reductase I: fabI.
- trans-2,3-Dehydroacyl-[acyl-carrier protein] <=> Acyl-[acyl-carrier protein]. Acyl-[acyl-carrier protein] + NADP+ <=> trans-2,3-Dehydroacyl-[acyl-carrier protein] + NADPH + H+ (R01404, EC 1.3.1.10). Catalysed by enoyl-[acyl-carrier protein] reductase I: fabI.
- Hexadecanoyl-[acp] + Malonyl-[acyl-carrier protein] => 3-Oxostearoyl-[acp]. Hexadecanoyl-[acp] + Malonyl-[acyl-carrier protein] <=> 3-Oxostearoyl-[acp] + Acyl-carrier protein + CO2 (R07762, EC 2.3.1.179, 2.3.1.41). Catalysed by 3-oxoacyl-[acyl-carrier-protein] synthase I: fabB; 3-oxoacyl-[acyl-carrier-protein] synthase II: fabF.
- 3-Oxostearoyl-[acp] <=> (3R)-3-Hydroxyoctadecanoyl-[acyl-carrier protein]. 3-Oxostearoyl-[acp] + NADPH + H+ <=> (3R)-3-Hydroxyoctadecanoyl-[acyl-carrier protein] + NADP+ (R07763, EC 1.1.1.100). Catalysed by 3-oxoacyl-[acyl-carrier protein] reductase: fabG.
- (3R)-3-Hydroxyoctadecanoyl-[acyl-carrier protein] <=> (2E)-Octadecenoyl-[acp]. (3R)-3-Hydroxyoctadecanoyl-[acyl-carrier protein] <=> (2E)-Octadecenoyl-[acp] + H2O (R07764, EC 2.3.1.-, 4.2.1.-). Catalysed by 3-hydroxyacyl-[acyl-carrier-protein] dehydratase: fabZ.
- (2E)-Octadecenoyl-[acp] <=> Octadecanoyl-[acyl-carrier protein]. (2E)-Octadecenoyl-[acp] + NADH + H+ <=> Octadecanoyl-[acyl-carrier protein] + NAD+ (R07765, EC 1.3.1.9). Catalysed by enoyl-[acyl-carrier protein] reductase I: fabI.
- trans-Dec-2-enoyl-[acp] <=> cis-Dec-3-enoyl-[acp] (R07639, EC 5.3.3.14). Catalysed by 3-hydroxyacyl-[acyl-carrier protein] dehydratase / trans-2-decenoyl-[acyl-carrier protein] isomerase: fabA.
- Long-chain fatty acid => Long-chain acyl-CoA. ATP + Long-chain fatty acid + CoA <=> AMP + Diphosphate + Long-chain acyl-CoA (R00390, EC 6.2.1.3). Catalysed by long-chain-fatty-acid---CoA ligase: fadD.

Compounds on the reference map, across all species
Acetyl-CoA; Malonyl-CoA; Palmitoyl-CoA; Acyl-[acyl-carrier protein]; Acyl-carrier protein; Hexadecanoic acid; Malonate; Long-chain fatty acid; 3-Oxoacyl-[acyl-carrier protein]; trans-2,3-Dehydroacyl-[acyl-carrier protein]; (9Z)-Octadecenoic acid; Oleoyl-[acyl-carrier protein]; Malonyl-[acyl-carrier protein]; (3R)-3-Hydroxyacyl-[acyl-carrier protein]; Octadecanoic acid; Decanoic acid; Dodecanoic acid; Long-chain acyl-CoA; Acetyl-[acyl-carrier protein]; Octadecanoyl-[acyl-carrier protein]; cis-Dec-3-enoyl-[acp]; But-2-enoyl-[acyl-carrier protein]; (3R)-3-Hydroxybutanoyl-[acyl-carrier protein]; (3R)-3-Hydroxydecanoyl-[acyl-carrier protein]; (3R)-3-Hydroxyoctanoyl-[acyl-carrier protein]; (3R)-3-Hydroxypalmitoyl-[acyl-carrier protein]; (3R)-3-Hydroxytetradecanoyl-[acyl-carrier protein]; Dodecanoyl-[acyl-carrier protein]; Acetoacetyl-[acp]; Butyryl-[acp]; 3-Oxohexanoyl-[acp]; (3R)-3-Hydroxyhexanoyl-[acyl-carrier protein]; trans-Hex-2-enoyl-[acp]; Hexanoyl-[acp]; 3-Oxooctanoyl-[acp]; trans-Oct-2-enoyl-[acp]; Octanoyl-[acp]; 3-Oxodecanoyl-[acp]; trans-Dec-2-enoyl-[acp]; Decanoyl-[acp]; 3-Oxododecanoyl-[acp]; (3R)-3-Hydroxydodecanoyl-[acyl-carrier protein]; trans-Dodec-2-enoyl-[acp]; 3-Oxotetradecanoyl-[acp]; trans-Tetradec-2-enoyl-[acp]; Tetradecanoyl-[acp]; 3-Oxohexadecanoyl-[acp]; trans-Hexadec-2-enoyl-[acp]; Hexadecanoyl-[acp]; Octanoic acid; Tetradecanoic acid; (9Z)-Hexadecenoic acid; 3-Oxostearoyl-[acp]; (3R)-3-Hydroxyoctadecanoyl-[acyl-carrier protein]; (2E)-Octadecenoyl-[acp]; Hexadecenoyl-[acyl-carrier protein]; Long-chain acyl-[acyl-carrier protein]; n-7 Unsaturated acyl-[acyl-carrier protein]

Modules complete in this genome
- beta-Oxidation, acyl-CoA synthesis (M00086)
- Fatty acid biosynthesis, initiation (M00082)
- Fatty acid biosynthesis, elongation (M00083)

Related pathways
- Citrate cycle (TCA cycle); Fatty acid degradation; Mycolic acid biosynthesis; beta-Alanine metabolism; Glycerolipid metabolism; Glycerophospholipid metabolism; Pyruvate metabolism; Lipoic acid metabolism
